Pathway: Mannose type O-glycan biosynthesis - Arthrobacter sp. 7749
KEGG pathway artq00515
Organism: Arthrobacter sp. 7749 (Prokaryotes > Bacteria > Actinomycetota > Arthrobacter)
Genes are placed on KEGG's reference pathway by orthology. The organism may not use every step.
Class: Metabolism > Glycan biosynthesis and metabolism

[Reactions]
* Dolichyl phosphate D-mannose + [Protein]-L-serine => (Man)1 (Ser/Thr)1. Dolichyl phosphate D-mannose + [Protein]-L-serine <=> Dolichyl phosphate + G13027 (R07620, EC 2.4.1.109). Catalysed by dolichyl-phosphate-mannose-protein mannosyltransferase: CGQ24_15230.
